One subsystem of 997873.77 (emmamglass/PATHGENN), a genome-scale metabolic model of Bacteroides caccae CL03T12C61: 9 reactions and 11 genes.
The model file names no subsystems; reactions are grouped by the subsystem or pathway that their identifiers have in BiGG, VMH, KEGG or MetaCyc, so a group may be only a fragment of its pathway.
Gene identifiers with a prefix, such as bcac:CGC64_05675, appear to be sequence matches in KEGG and can belong to other species.

1. ATP:propanoate adenyltransferase, EC 6.2.1.1, 6.2.1.17
   Propionate + ATP → Propionyladenylate + PPi  (cytosol)
   Genes: bcac:CGC64_05675 or rch:RUM_09930

2. Propionyladenylate:Coa Propionyltransferase, EC 6.2.1.1, 6.2.1.17
   CoA + Propionyladenylate ⇌ AMP + H+ + Propionyl-CoA  (cytosol)
   Genes: bcac:CGC64_05675 or rch:RUM_09930

3. Propanoate:CoA ligase (ADP-forming), EC 6.2.1.13
   Propionate + ATP + CoA ⇌ ADP + Phosphate + Propionyl-CoA  (cytosol)
   Genes: thv:ADU37_CDS00650

4. 2-Oxobutanoate formate lyase, EC 2.3.1.-, 2.3.1.54
   CoA + 2-Oxobutyrate ⇌ Formate + Propionyl-CoA  (cytosol)
   Genes: bcac:CGC64_09565

5. PTAALT-RXN, EC 2.3.1.-, 2.3.1.222, 2.3.1.8
   Phosphate + Propionyl-CoA ⇌ CoA + Propionyl phosphate  (cytosol)
   Genes: bcac:CGC64_05380

6. ATP:propanoate phosphotransferase, EC 2.7.2.1, 2.7.2.15
   ATP + Propionate ⇌ Propionyl phosphate + ADP  (cytosol)
   Genes: bcac:CGC64_05385

7. Glycerone-Phosphate Phosphate-Lyase (Methylglyoxal-Forming), EC 4.2.3.3
   Glycerone-phosphate → 2-Oxopropanal + Phosphate  (cytosol)
   Genes: btho:Btheta7330_01642 or bcac:CGC64_00030

8. R02528, EC 1.1.1.-
   NADPH + H+ + 2-Oxopropanal ⇌ Acetol + NADP  (cytosol)
   Genes: bdh:GV66_01165 or bcac:CGC64_14370

9. Propane-1,2-diol:NAD+ oxidoreductase, EC 1.1.1.77
   1,2-Propanediol + NAD ⇌ NADH + H+ + L-Lactaldehyde  (cytosol)
   Genes: bcac:CGC64_05735

Subsystem: Propanoate metabolism